Oxidative phosphorylation in Paenibacillus graminis
Subsystem of Paenibacillus_graminis_C4D1M (opencobra/cobratoolbox), a genome-scale metabolic model of Paenibacillus graminis. It holds 3 reactions and 14 genes.

1. cytochrome-c oxidase (2 protons)
   2 proton + 0.5 O2 + 2 Ferrocytochrome C => Water + 2 Ferricytochrome c  (cytosol)
   Genes: (g.1267.peg.2088 or g.1267.peg.195 or g.1267.peg.6819 or g.1267.peg.601) or (g.1267.peg.2301 or g.1267.peg.913 or g.1267.peg.441 or g.1267.peg.6070 or g.1267.peg.2687 or g.1267.peg.525) or (g.1267.peg.6038 or g.1267.peg.910 or g.1267.peg.475 or g.1267.peg.2301 or g.1267.peg.913 or g.1267.peg.2687)

2. cytochrome-c oxidase (H+/e- = 2), EC 1.9.3.1
   6 proton [cytosol] + 0.5 O2 [cytosol] + 2 Ferrocytochrome C [cytosol] => Water [cytosol] + 4 proton [extracellular space] + 2 Ferricytochrome c [cytosol]
   Genes: (g.1267.peg.910 or g.1267.peg.6038 or g.1267.peg.475 or g.1267.peg.2301 or g.1267.peg.913 or g.1267.peg.2687) and unknown gene and (g.1267.peg.441 or g.1267.peg.913 or g.1267.peg.2301 or g.1267.peg.2687 or g.1267.peg.525 or g.1267.peg.6070) and (g.1267.peg.2088 or g.1267.peg.195 or g.1267.peg.6819 or g.1267.peg.601)

3. inorganic diphosphatase, EC 3.6.1.1
   Water + Diphosphate => proton + 2 hydrogenphosphate  (cytosol)
   Genes: g.1267.peg.1191